AGORA2 Escherichia coli APEC O1: Others
Organism: Escherichia coli APEC O1
6 reactions and 8 genes.

1. Carnityl-CoA dehydratse, EC 4.2.1.149
   L-Carnitinyl-CoA ⇌ crotonobetainyl-CoA + H2O  (cytosol)
   Genes: APECO1_RS00210 or WP_000004399.1

2. 2,3-dihydroxybenzoate adenylate synthase, EC 2.7.7.58
   2,3-Dihydroxybenzoate + ATP + H+ → (2,3-Dihydroxybenzoyl)adenylate + Diphosphate  (cytosol)
   Genes: APECO1_RS02890

3. Protein arginine iminohydrolase
   L-Arginyl-Protein + H2O + H+ ⇌ Ammonium + Protein L-citrulline  (cytosol)
   Genes: APECO1_RS02570

4. NADPH protein-disulfide oxidoreductase
   NADP+ + Protein dithiol ⇌ H+ + NADPH + Protein disulfide  (cytosol)
   Genes: APECO1_RS24075

5. triphosphoribosyl-dephospho-CoA synthase
   ATP + Dephospho-CoA + H+ ⇌ Adenine + 2-(5-triphosphoribosyl)-3-dephospho-CoA  (cytosol)
   Genes: APECO1_RS13910 or WP_001295473.1

6. Peptide-methionine thioredoxin-disulfide S-oxidoreductase
   H2O + Peptide-L-methionine + Oxidized thioredoxin ⇌ Peptide-L-methionine (R)-S-oxide + Reduced thioredoxin  (cytosol)
   Genes: APECO1_RS09525